seed:TCA Cycle in Escherichia coli K-12
Subsystem of Escherichia coli str. K-12 substr. MG1655 (brsynth/rpExtractSink), a genome-scale metabolic model of Escherichia coli K-12. It holds 7 reactions and 10 genes.
The model file names no subsystems; reactions are grouped by the subsystem or pathway that their identifiers have in BiGG, VMH, KEGG or MetaCyc, so a group may be only a fragment of its pathway.

1. R29CE564, EC 1.1.1.299, 1.1.1.37
   H(+) + NADH + oxaloacetate <=> NAD(+) + (S)-malate  (cytoplasm)
   Genes: MDH_ECOLI

2. R65B6F499, EC 1.5.1.12
   1-pyrroline-5-carboxylate + 2 H2O + NAD(+) => H(+) + NADH + L-glutamate  (cytoplasm)
   Genes: PUTA_ECOLI

3. RED78552D, EC 4.2.1.2
   H2O + fumarate <=> (S)-malate  (cytoplasm)
   Genes: FUMA_ECOLI or FUMB_ECOLI or FUMC_ECOLI

4. RA3DDFF9E, EC 6.2.1.5
   CoA + succinate + ATP <=> ADP + phosphate + succinyl-CoA  (cytoplasm)
   Genes: SUCC_ECOLI and SUCD_ECOLI

5. RFA5C4F15, EC 2.3.3.1, 2.3.3.16, 2.3.3.3
   H2O + acetyl-CoA + oxaloacetate => H(+) + CoA + citrate  (cytoplasm)
   Genes: CISY_ECOLI

6. RCB2584A5, EC 4.2.1.3
   citrate <=> H2O + cis-aconitate  (cytoplasm)
   Genes: ACNA_ECOLI or ACNB_ECOLI

7. R79C39036, EC 4.2.1.3
   H2O + cis-aconitate <=> isocitrate  (cytoplasm)
   Genes: ACNA_ECOLI or ACNB_ECOLI

Genes: MDH_ECOLI, PUTA_ECOLI, ACNA_ECOLI, ACNB_ECOLI, SUCC_ECOLI, SUCD_ECOLI, FUMA_ECOLI, FUMB_ECOLI, FUMC_ECOLI, CISY_ECOLI